Benzoate degradation in Escherichia coli KTE235
Subsystem of AGORA2 Escherichia coli KTE235, a genome-scale metabolic model of Escherichia coli KTE235, version 2.01. It holds 4 reactions and 4 genes.

1. 3-oxoadipyl-CoA thiolase, EC 2.3.1.174
   CoA + 3-Oxoadipyl-CoA -> Acetyl-CoA + Succinyl-CoA  (cytosol)

2. 1,2-dihydrodihydroxybenzoate dehydrogenase, EC 1.3.1.25
   cis-1,2-dihydroxycyclohexa-3,5-diene-1-carboxylate + NAD+ -> Catechol + CO2 + H+ + NADH  (cytosol)
   Genes: WP_000347633.1
   MetaNetX MNXR989

3. benzoylformate carboxy-lyase
   Benzoylformate + H+ <-> Benzaldehyde + CO2  (cytosol)
   Genes: A195_RS17070

4. 4-carboxymuconolactone decarboxylase, EC 4.1.1.44
   2-Carboxy-2,5-dihydro-5-oxofuran-2-acetate + H+ -> 5-Oxo-4,5-dihydrofuran-2-acetate + CO2  (cytosol)
   Genes: A195_RS18635 or WP_000843779.1
   MetaNetX MNXR228